# One carbon pool by folate - Pseudoalteromonas sp. KAN5
KEGG pathway pska00670
Organism: Pseudoalteromonas sp. KAN5 (Prokaryotes > Bacteria > other Gammaproteobacteria > Pseudoalteromonas)
Genes are placed on KEGG's reference pathway by orthology. The organism may not use every step.
Only part of this genome's gene assignments is listed here.
Class: Metabolism > Metabolism of cofactors and vitamins

Betaine biosynthesis, choline => betaine (module M00555, complete in this genome)
(1) Choline => Betaine aldehyde. Choline + Acceptor <=> Betaine aldehyde + Reduced acceptor (R01025, EC 1.1.99.1). Catalysed by choline dehydrogenase: betA (KAN5_03490).
(2) Betaine aldehyde => Betaine. Betaine aldehyde + NAD+ + H2O <=> Betaine + NADH + 2 H+ (R02565, EC 1.2.1.8). Catalysed by betaine-aldehyde dehydrogenase: betB (KAN5_03480). Alternatively: Betaine aldehyde + NADP+ + H2O <=> Betaine + NADPH + 2 H+ (R02566, EC 1.2.1.8). Catalysed by betaine-aldehyde dehydrogenase: betB.

C1-unit interconversion, prokaryotes (module M00140, partly present)
(1) Tetrahydrofolate <=> 5,10-Methylenetetrahydrofolate. 5,10-Methylenetetrahydrofolate + Glycine + H2O <=> Tetrahydrofolate + L-Serine (R00945, EC 2.1.2.1). Catalysed by glycine hydroxymethyltransferase: glyA1 (KAN5_20750).
(2) 5,10-Methylenetetrahydrofolate <=> 5,10-Methenyltetrahydrofolate. 5,10-Methylenetetrahydrofolate + NADP+ <=> 5,10-Methenyltetrahydrofolate + NADPH (R01220, EC 1.5.1.5). Catalysed by methylenetetrahydrofolate dehydrogenase (NADP+) / methenyltetrahydrofolate cyclohydrolase: folD (KAN5_05470).
(3) 5,10-Methenyltetrahydrofolate <=> 10-Formyltetrahydrofolate. 5,10-Methenyltetrahydrofolate + H2O <=> 10-Formyltetrahydrofolate + H+ (R01655, EC 3.5.4.9). Catalysed by methylenetetrahydrofolate dehydrogenase (NADP+) / methenyltetrahydrofolate cyclohydrolase: folD.
(4) 10-Formyltetrahydrofolate <=> Tetrahydrofolate. Reaction R00943.

Further reactions
L-Methionine => S-Adenosyl-L-methionine. Orthophosphate + Diphosphate + S-Adenosyl-L-methionine <=> ATP + L-Methionine + H2O (R00177, EC 2.5.1.6). Catalysed by S-adenosylmethionine synthetase: metK (KAN5_22270).
Tetrahydrofolate <=> 5,10-Methylenetetrahydrofolate. [Protein]-S8-aminomethyldihydrolipoyllysine + Tetrahydrofolate <=> Dihydrolipoylprotein + 5,10-Methylenetetrahydrofolate + Ammonia (R04125, EC 2.1.2.10). Catalysed by glycine cleavage system T protein (aminomethyltransferase): gcvT (KAN5_02880).
5,10-Methylenetetrahydrofolate <=> Dihydrofolate. dUMP + 5,10-Methylenetetrahydrofolate <=> Dihydrofolate + dTMP (R02101, EC 2.1.1.45). Catalysed by thymidylate synthase: thyA (KAN5_19150).
Dihydrofolate <=> Tetrahydrofolate. Tetrahydrofolate + NAD+ <=> Dihydrofolate + NADH + H+ (R00936, EC 1.5.1.3). Catalysed by dihydrofolate reductase: folA (KAN5_01670); dihydromonapterin reductase / dihydrofolate reductase: KAN5_29910.
Dihydrofolate <=> Tetrahydrofolate. Tetrahydrofolate + NADP+ <=> Dihydrofolate + NADPH + H+ (R00939, EC 1.5.1.3). Catalysed by dihydrofolate reductase: folA; dihydromonapterin reductase / dihydrofolate reductase: KAN5_29910.
5,10-Methenyltetrahydrofolate => Folinic acid. Folinic acid <=> 5,10-Methenyltetrahydrofolate + H2O (R02300, EC 2.1.2.10). Catalysed by glycine cleavage system T protein (aminomethyltransferase): gcvT.
Folinic acid => 5,10-Methenyltetrahydrofolate. ATP + Folinic acid + H+ <=> ADP + Orthophosphate + 5,10-Methenyltetrahydrofolate (R02301, EC 6.3.3.2). Catalysed by 5-formyltetrahydrofolate cyclo-ligase: ygfA (KAN5_02080).
5,10-Methenyltetrahydrofolate => Tetrahydrofolate. 5'-Phosphoribosylglycinamide + 5,10-Methenyltetrahydrofolate + H2O <=> 5'-Phosphoribosyl-N-formylglycinamide + Tetrahydrofolate (R04326, EC 2.1.2.2). Catalysed by phosphoribosylglycinamide formyltransferase 1: purN (KAN5_15510).
10-Formyltetrahydrofolate => Tetrahydrofolate. 10-Formyltetrahydrofolate + H2O <=> Formate + Tetrahydrofolate (R00944, EC 3.5.1.10). Catalysed by formyltetrahydrofolate deformylase: purU (KAN5_00810).
10-Formyltetrahydrofolate <=> Tetrahydrofolate. 10-Formyltetrahydrofolate + 5'-Phosphoribosylglycinamide <=> Tetrahydrofolate + 5'-Phosphoribosyl-N-formylglycinamide (R04325, EC 2.1.2.2). Catalysed by phosphoribosylglycinamide formyltransferase 1: purN.
10-Formyltetrahydrofolate <=> Tetrahydrofolate. 10-Formyltetrahydrofolate + 1-(5'-Phosphoribosyl)-5-amino-4-imidazolecarboxamide <=> Tetrahydrofolate + 1-(5'-Phosphoribosyl)-5-formamido-4-imidazolecarboxamide (R04560, EC 2.1.2.3). Catalysed by phosphoribosylaminoimidazolecarboxamide formyltransferase / IMP cyclohydrolase: purH (KAN5_00300).
Folate => Tetrahydrofolate. Tetrahydrofolate + 2 NAD+ <=> Folate + 2 NADH + 2 H+ (R00937, EC 1.5.1.3). Catalysed by dihydrofolate reductase: folA.
Folate => Tetrahydrofolate. Tetrahydrofolate + 2 NADP+ <=> Folate + 2 NADPH + 2 H+ (R00940, EC 1.5.1.3). Catalysed by dihydrofolate reductase: folA.
Folate <=> Dihydrofolate. Dihydrofolate + NAD+ <=> Folate + NADH + H+ (R02235, EC 1.5.1.3). Catalysed by dihydrofolate reductase: folA.
Folate <=> Dihydrofolate. Dihydrofolate + NADP+ <=> Folate + NADPH + H+ (R02236, EC 1.5.1.3). Catalysed by dihydrofolate reductase: folA.

Other genes on the map
gcvP (KAN5_02900): glycine cleavage system P protein (glycine dehydrogenase) [K00281; EC 1.4.4.2]
KAN5_18960: dihydrolipoyl dehydrogenase [K00382; EC 1.8.1.4]
lpdA (KAN5_22060): dihydrolipoyl dehydrogenase [K00382; EC 1.8.1.4]
gcvH (KAN5_02890): glycine cleavage system H protein [K02437]

Modules complete in this genome
Betaine biosynthesis, choline => betaine (M00555)
Glycine cleavage system (M00621)
